Lipopolysaccharide biosynthesis in Corynebacterium urealyticum
Subsystem of 43771.9 (emmamglass/Bacterial_Pathogens_GENRE_Database), a genome-scale metabolic model of Corynebacterium urealyticum. It holds 3 reactions and 3 genes.
The model file names no subsystems; reactions are grouped by the subsystem or pathway that their identifiers have in BiGG, VMH, KEGG or MetaCyc, so a group may be only a fragment of its pathway.
The model names genes by KEGG entries, such as geo:Geob_1904. These are probably homologs, not this organism's own genes.

reaction | equation | compartment | EC | gene rule | PMID
LAUROYLACYLTRAN-RXN | kdo2-lipid iva + Dodecanoyl-ACP ⇌ Lauroyl-KDO2-lipid IV(A) + ACP | cytosol | 2.3.1.-, 2.3.1.241 | geo:Geob_1904 | -
Udp-2,3-Bis(3-Hydroxytetradecanoyl)Glucosamine:2,3-Bis-(3-Hydroxytetradecanoyl)-Alpha-D-Glucosaminyl-1-Phosphate 2,3-Bis(3-Hydroxytetradecanoyl)-Glucosaminyltransferase | UDP-2,3-bis(3-hydroxytetradecanoyl)glucosamine + Lipid X ⇌ Lipid A disaccharide + UDP | cytosol | 2.4.1.182 | bacc:BRDCF_p905 | -
Lipid-A 4'-Kinase | ATP + Lipid A disaccharide ⇌ Lipid IV(A) + ADP + H+ | cytosol | 2.7.1.130 | vei:Veis_4893 | -

Genes: geo:Geob_1904, bacc:BRDCF_p905, vei:Veis_4893